One subsystem of 43771.9 (emmamglass/Bacterial_Pathogens_GENRE_Database), a genome-scale metabolic model of Corynebacterium urealyticum: 7 reactions and 10 genes.
The model file names no subsystems; reactions are grouped by the subsystem or pathway that their identifiers have in BiGG, VMH, KEGG or MetaCyc, so a group may be only a fragment of its pathway.
Identifiers like cur:cu1273 are KEGG genes, often of other species, which seem to stand in for this genome's matching genes.

1. 4-Carboxymuconolactone carboxy-lyase, EC 4.1.1.44
   4-Carboxymuconolactone + H+ => CO2 + 3-oxoadipate-enol-lactone  (cytosol)
   Genes: cur:cu1273 or hyn:F9K07_05180 or cur:cu0029

2. 4-Carboxymethylbut-3-en-4-olide enol-lactonohydrolase, EC 3.1.1.24
   3-oxoadipate-enol-lactone + H2O <=> 3-Oxoadipate + H+  (cytosol)
   Genes: mes:Meso_0446 or nja:NSJP_0404

3. 4-Hydroxy-4-Methyl-2-Oxoglutarate Pyruvate-Lyase (Pyruvate-Forming), EC 4.1.3.17
   Parapyruvate <=> 2 Pyruvate  (cytosol)
   Genes: htu:Htur_0823

4. 4-Carboxy-4-Hydroxy-2-Oxoadipate Oxaloacetate-Lyase (Pyruvate-Forming), EC 4.1.3.17
   4-Carboxy-4-hydroxy-2-oxoadipate <=> Pyruvate + Oxaloacetate  (cytosol)
   Genes: htu:Htur_0823

5. 3-hydroxypimeloyl-CoA:NAD+ oxidoreductase, EC 1.1.1.259
   3-Hydroxypimelyl-CoA + NAD <=> 3-Ketopimelyl-CoA + NADH + H+  (cytosol)
   Genes: cur:cu0178 or cbw:RR42_s3042

6. (S)-3-Hydroxybutanoyl-CoA:NADP+ oxidoreductase, EC 1.1.1.157
   NADPH + H+ + Acetoacetyl-CoA <=> NADP + (S)-3-Hydroxybutyryl-CoA  (cytosol)
   Genes: cur:cu1346

7. 2-Hydroxy-4-oxobutane-1,2,4-tricarboxylate 2,3-hydro-lyase, EC 4.2.1.83
   4-Carboxy-4-hydroxy-2-oxoadipate <=> 4-Oxalomesaconate + H2O  (cytosol)
   Genes: sti:Sthe_2849

Subsystem: Benzoate degradation